Biosynthesis of siderophore group nonribosomal peptides - Bacillus thuringiensis serovar thuringiensis IS5056
KEGG pathway btht01053
Organism: Bacillus thuringiensis serovar thuringiensis IS5056 (Prokaryotes > Bacteria > Bacilli > Bacillus)
Genes are placed on KEGG's reference pathway by orthology. The organism may not use every step.
Only part of this genome's gene assignments is listed here.
Class: Metabolism > Metabolism of terpenoids and polyketides

Reactions
  Isochorismate => (2S,3S)-2,3-Dihydro-2,3-dihydroxybenzoate. Isochorismate + H2O <=> (2S,3S)-2,3-Dihydro-2,3-dihydroxybenzoate + Pyruvate (R03037, EC 3.3.2.1). Catalysed by bifunctional isochorismate lyase / aryl carrier protein: H175_ch2304.
  2,3-Dihydroxybenzoate => Enterochelin. 6 ATP + 3 2,3-Dihydroxybenzoate + 3 L-Serine <=> Enterochelin + 6 AMP + 6 Diphosphate (R07644, EC 6.3.2.14). Catalysed by bifunctional isochorismate lyase / aryl carrier protein: H175_ch2304; 2,3-dihydroxybenzoate---[aryl-carrier protein] ligase: H175_ch2303.

Other genes on the map
  H175_ch2305: Bacillibactin synthetase component F [K04780; EC 6.2.1.66]
